One subsystem of iAC560 (opencobra/m_model_collection), a genome-scale metabolic model of Leishmania major strain Friedlin: 20 reactions and 16 genes.
The model file names no subsystems; reactions are grouped by the subsystem or pathway that their identifiers have in BiGG, VMH, KEGG or MetaCyc, so a group may be only a fragment of its pathway.

reaction | equation | compartment | EC | gene rule | PMID
4-Hydroxy-L-threonine synthase | H2O + O Phospho 4 hydroxy L threonine => 4 Hydroxy L threonine + Phosphate | cytosol | 4.2.3, 4.2.3.1 | LmjF14.0350 [LmjF14_DOT_0350] | -
coproporphyrinogen oxidase | 2 H + O2 + Coproporphyrinogen III => 2 H2O + 2 CO2 + Protoporphyrinogen IX | cytosol | 1.3.3.3 | LmjF06.1270 [LmjF06_DOT_1270] | -
protoporphyrinogen oxidase | 1.5 O2 + Protoporphyrinogen IX => 3 H2O + Protoporphyrin | cytosol | 1.3.3.4 | LmjF06.1280 [LmjF06_DOT_1280] | -
Heme B synthesis reaction | Fe2 + Protoporphyrin => Protoheme + H | cytosol | 4.99.1.1 | LmjF17.1460 [LmjF17_DOT_1460] | -
dihydrofolate synthase | L Glutamate + ATP + Dihydropteroate => Phosphate + H + ADP + 7 8 Dihydrofolate | cytosol | 6.3.2.12, 6.3.2.17 | LmjF36.2610 [LmjF36_DOT_2610] | -
dihydrofolate reductase | Nicotinamide adenine dinucleotide phosphate reduced + H + 7 8 Dihydrofolate <=> NADP+ + 5 6 7 8 Tetrahydrofolate | cytosol | 1.5.1.3 | LmjF06.0860 [LmjF06_DOT_0860] | -
3-Dimethylubiquinonol 3-methyltransferase | 2 Octaprenyl 3 methyl 5 hydroxy 6 methoxy 1 4 benzoquinol + S Adenosyl L methionine => H + Ubiquinol 8 + S Adenosyl L homocysteine | cytosol | 2.1.1.64 | LmjF35.4250 [LmjF35_DOT_4250] | -
dephospho-CoA kinase | Dephospho CoA + ATP => H + ADP + CoA | cytosol | 2.7.1.24 | LmjF22.1530 [LmjF22_DOT_1530] | -
Glutamyl-tRNA synthetase | L Glutamate + tRNA Glu HOX + ATP => Diphosphate + L Glutamyl tRNA Glu + AMP | cytosol | 6.1.1, 6.1.1.17, 6.1.1.24 | LmjF30.3240 [LmjF30_DOT_3240] | -
glutathione synthase | gamma L Glutamyl L cysteine + ATP + Glycine => Phosphate + Reduced glutathione + H + ADP | cytosol | 6.3.2.3 | LmjF14.0910 [LmjF14_DOT_0910] | -
isopentenyl-diphosphate D-isomerase | Isopentenyl diphosphate <=> Dimethylallyl diphosphate | cytosol | 5.3.3.2 | LmjF35.5330 [LmjF35_DOT_5330] | -
dimethylallyltranstransferase | Isopentenyl diphosphate + Dimethylallyl diphosphate => Diphosphate + Geranyl diphosphate | cytosol | 2.5.1.1 | LmjF22.1360 [LmjF22_DOT_1360] | -
geranyltranstransferase | Geranyl diphosphate + Isopentenyl diphosphate => Diphosphate + Farnesyl diphosphate | cytosol | 2.5.1.10 | LmjF22.1360 [LmjF22_DOT_1360] | -
NAD kinase | ATP + NAD+ => H + ADP + NADP+ | cytosol | 2.7.1.23 | LmjF06.0460 [LmjF06_DOT_0460] | -
R04988 | 2 Octaprenyl 6 hydroxyphenol + S Adenosyl L methionine => H + 2 Octaprenyl 6 methoxyphenol + S Adenosyl L homocysteine | cytosol | 2.1.1.222 | LmjF35.4250 [LmjF35_DOT_4250] | -
pantothenate kinase | R Pantothenate + ATP => H + ADP + D 4 Phosphopantothenate | cytosol | 2.7.1.33 | LmjF28.0140 [LmjF28_DOT_0140] | -
phosphopantothenoylcysteine decarboxylase | H + N R 4 Phosphopantothenoyl L cysteine => CO2 + Pantetheine 4 phosphate | cytosol | 4.1.1.36 | LmjF30.1540 [LmjF30_DOT_1540] | -
pyridoxal kinase (Pyridoxamine) | ATP + Pyridoxamine => Pyridoxamine 5 phosphate + H + ADP | cytosol | 2.7.1.35 | LmjF30.1250 [LmjF30_DOT_1250] | -
pyridoxal kinase (Pyridoxal) | Pyridoxal + ATP => 2 H + ADP + Pyridoxal 5 phosphate | cytosol | 2.7.1.35 | LmjF30.1250 [LmjF30_DOT_1250] | -
pyridoxal kinase (Pyridoxine) | ATP + Pyridoxine => Pyridoxine 5 phosphate + H + ADP | cytosol | 2.7.1.35 | LmjF30.1250 [LmjF30_DOT_1250] | -

Subsystem: Cofactor and Prosthetic Group Biosynthesis